34105.52 (emmamglass/PATHGENN): Porphyrin and chlorophyll metabolism
Organism: Streptobacillus moniliformis
5 reactions and 8 genes.
The model file names no subsystems; reactions are grouped by the subsystem or pathway that their identifiers have in BiGG, VMH, KEGG or MetaCyc, so a group may be only a fragment of its pathway.
The model names genes by KEGG entries, such as fpr:FP2_02770. These are probably homologs, not this organism's own genes.

1. S-Adenosyl-L-Methionine:Cobalt-Precorrin-5B (C1)-Methyltransferase (rxn07587_c), EC 2.1.1.195
   Cobalt-precorrin 5B + S-Adenosyl-L-methionine <-> Cobalt-precorrin 6 + S-Adenosyl-homocysteine + H+  (cytosol)
   Genes: fpr:FP2_02770 or fpra:CG447_11805 or pth:PTH_0951

2. S-adenosyl-L-methionine:precorrin-4 C11 methyltransferase (rxn03514_c), EC 2.1.1.133
   Precorrin 4 + S-Adenosyl-L-methionine <-> Precorrin 5 + S-Adenosyl-homocysteine + H+  (cytosol)
   Genes: mif:Metin_1179

3. Precorrin-4 C11-Methyltransferase (rxn30072_c), EC 2.1.1.133
   Cobalt-precorrin 4 + S-Adenosyl-L-methionine <-> Cobalt-precorrin 5 + S-Adenosyl-homocysteine  (cytosol)
   Genes: mif:Metin_1179

4. Coproporphyrinogen-Iii:S-Adenosyl-L-Methionine Oxidoreductase(Decarboxylating) (rxn32318_c), EC 1.3.98.3, 1.3.99.22
   CoproporphyrinogenIII + 2 S-Adenosyl-L-methionine <-> ProtoporphyrinogenIX + 2 5'-Deoxyadenosine + 2 CO2 + 2 L-Methionine  (cytosol)
   Genes: smf:Smon_1108 or smf:Smon_1406 or ckl:CKL_0899

5. Anaerobic Cobalt Chelatase (rxn37661_c), EC 4.99.1.3
   Co2+ + Sirohydrochlorin <-> Cobalt-precorrin 2 + 2 H+  (cytosol)
   Genes: kal:KALB_1452